A KEGG organism pathway
Organism: Enterobacter sp. Crenshaw (Prokaryotes > Bacteria > Enterobacteria > Enterobacter)
The steps and any description are KEGG's general ones. This genome's genes are matched to them by orthology.
Only part of this genome's gene assignments is listed here.

## Reaction sequence 1 (genes listed for only part of it)
(1) D-Fructose 6-phosphate <=> D-Mannose 6-phosphate. Reaction R00772.
(2) D-Mannose 6-phosphate <=> D-Mannose 1-phosphate (R01818, EC 5.4.2.8). Catalysed by phosphomannomutase: cpsG (NWV12_14500).
(3) D-Mannose 1-phosphate => GDP-mannose. GTP + D-Mannose 1-phosphate <=> Diphosphate + GDP-mannose (R00885, EC 2.7.7.13). Catalysed by mannose-1-phosphate guanylyltransferase: cpsB (NWV12_14505).

## Further reactions
GDP-mannose => GDP-4-dehydro-6-deoxy-D-mannose. GDP-mannose <=> GDP-4-dehydro-6-deoxy-D-mannose + H2O (R00888, EC 4.2.1.47). Catalysed by GDPmannose 4,6-dehydratase: gmd (NWV12_14525).
D-Fructose => D-Fructose 6-phosphate. ATP + D-Fructose <=> ADP + D-Fructose 6-phosphate (R00760, EC 2.7.1.4). Catalysed by fructokinase: NWV12_11435.
D-Fructose 6-phosphate => D-Fructose 1,6-bisphosphate. ATP + D-Fructose 6-phosphate <=> ADP + D-Fructose 1,6-bisphosphate (R00756, EC 2.7.1.11). Catalysed by 6-phosphofructokinase 1: pfkA (NWV12_21575); 6-phosphofructokinase 2: pfkB (NWV12_08910).
D-Fructose 1,6-bisphosphate => D-Fructose 6-phosphate. D-Fructose 1,6-bisphosphate + H2O <=> D-Fructose 6-phosphate + Orthophosphate (R00762, EC 3.1.3.11). Catalysed by fructose-1,6-bisphosphatase II: glpX (NWV12_21535); fructose-1,6-bisphosphatase I: fbp (NWV12_02225).
D-Fructose 1,6-bisphosphate <=> D-Glyceraldehyde 3-phosphate. D-Fructose 1,6-bisphosphate <=> Glycerone phosphate + D-Glyceraldehyde 3-phosphate (R01068, EC 4.1.2.13). Catalysed by fructose-bisphosphate aldolase, class I: fbaB (NWV12_14660).
D-Glyceraldehyde 3-phosphate <=> Glycerone phosphate (R01015, EC 5.3.1.1). Catalysed by triosephosphate isomerase (TIM): tpiA (NWV12_21555).
D-Fructose 1-phosphate <=> Glycerone phosphate + D-Glyceraldehyde (R02568, EC 4.1.2.13). Catalysed by fructose-bisphosphate aldolase, class I: fbaB.
D-Fructose 1-phosphate => D-Fructose 1,6-bisphosphate. ATP + D-Fructose 1-phosphate <=> ADP + D-Fructose 1,6-bisphosphate (R13203, EC 2.7.1.56). Catalysed by 1-phosphofructokinase: fruK (NWV12_14970).
D-Mannose => D-Mannose 6-phosphate. Protein N(pi)-phospho-L-histidine + D-Mannose <=> Protein histidine + D-Mannose 6-phosphate (R02630, EC 2.7.1.191). Catalysed by mannose PTS system EIIAB component: manX (NWV12_13270); mannose PTS system EIIC component: manY (NWV12_13275); mannose PTS system EIID component: NWV12_13280.
L-Rhamnulose => L-Rhamnulose 1-phosphate. ATP + L-Rhamnulose <=> ADP + L-Rhamnulose 1-phosphate (R03014, EC 2.7.1.5). Catalysed by rhamnulokinase: rhaB (NWV12_21625).
L-Rhamnulose 1-phosphate => (S)-Lactaldehyde + Glycerone phosphate. L-Rhamnulose 1-phosphate <=> Glycerone phosphate + (S)-Lactaldehyde (R02263, EC 4.1.2.19). Catalysed by rhamnulose-1-phosphate aldolase: rhaD (NWV12_21635).
D-Sorbitol => Sorbitol 6-phosphate. Protein N(pi)-phospho-L-histidine + D-Sorbitol <=> Protein histidine + Sorbitol 6-phosphate (R05820, EC 2.7.1.198). Catalysed by glucitol/sorbitol PTS system EIIA component: srlB (NWV12_17235); glucitol/sorbitol PTS system EIIC component: srlA (NWV12_17225).
D-Mannitol 1-phosphate <=> Mannitol. D-Mannitol 1-phosphate + H2O <=> Mannitol + Orthophosphate (R02167, EC 3.1.3.22). Catalysed by mannitol-1-/sugar-/sorbitol-6-/2-deoxyglucose-6-phosphatase: hxpB (NWV12_08890).

Name of this pathway: Fructose and mannose metabolism - Enterobacter sp. Crenshaw
KEGG pathway entc00051
Class: Metabolism > Carbohydrate metabolism

## Modules complete in this genome
GDP-Man biosynthesis, Fru-6P => GDP-Man (M01000)
